Lipopolysaccharide biosynthesis in Alteromonas macleodii
Subsystem of GEM-MIT1002_RAST_SEED_model (C-CoMP-STC/GEM-mit1002), a genome-scale metabolic model of Alteromonas macleodii. It holds 10 reactions and 13 genes.
The model file names no subsystems; reactions are grouped by the subsystem or pathway that their identifiers have in BiGG, VMH, KEGG or MetaCyc, so a group may be only a fragment of its pathway.

reaction | equation | compartment | EC | gene rule | PMID
rxn02331_c0: phosphoenolpyruvate D arabinose 5 phosphate C 1 carboxyvinyltransferase phosphate hydrolysing 2 carboxy 2 oxoethyl forming | H2O + Phosphoenolpyruvate + D-Arabinose5-phosphate => Phosphate + 3-Deoxy-D-manno-octulosonate8-phosphate | cytosol_0 | 2.5.1.55, 4.1.2.16 | MIT1002_01518 | -
rxn02404_c0: 3-Deoxy-D-manno-octulosonate-8-phosphate 8-phosphohydrolase | H2O + 3-Deoxy-D-manno-octulosonate8-phosphate => Phosphate + KDO | cytosol_0 | 3.1.3.45 | MIT1002_00831 | -
rxn02405_c0: CTP:3-deoxy-D-manno-octulosonate cytidylyltransferase | CTP + KDO => PPi + H+ + CMP-KDO | cytosol_0 | 2.7.7.38 | MIT1002_01930 or MIT1002_01009 | -
rxn06865_c0: Endotoxin Synthesis (lauroyl transferase) | kdo2-lipid iva + Dodecanoyl-ACP => Lauroyl-KDO2-lipid IV(A) + ACP | cytosol_0 | 2.3.1.-, 2.3.1.241 | MIT1002_02881 | -
rxn06729_c0: 3 Hydroxytetradecanoly acyl carrier protein UDP N acetyl glucosamine 3 O 3 hydroxytetradecanoyltransferase | UDP-N-acetylglucosamine + H+ + HMA => UDP-3-O-(beta-hydroxymyristoyl)-N-acetylglucosamine + ACP | cytosol_0 | 2.3.1.129 | MIT1002_01734 or MIT1002_01015 or MIT1002_02064 | -
rxn03146_c0: UDP 3 O 3R 3 hydroxymyristoyl N acetylglucosamine amidohydrolase | H2O + UDP-3-O-(beta-hydroxymyristoyl)-N-acetylglucosamine <=> Acetate + UDP-3-O-(beta-hydroxymyristoyl)-D-glucosamine | cytosol_0 | 3.5.1.108 | MIT1002_03019 | -
rxn06723_c0: 3R 3 hydroxymyristoyl acyl carrier protein UDP 3 O 3R 3 hydroxymyristoyl alpha D glucosamine N acetyltransferase | UDP-3-O-(beta-hydroxymyristoyl)-D-glucosamine + HMA => UDP-2,3-bis(3-hydroxytetradecanoyl)glucosamine + ACP | cytosol_0 | 2.3.1.191 | MIT1002_02703 | -
rxn03159_c0: UDP 2 3 bis3 hydroxytetradecanoylglucosamine 2 3 bis 3 hydroxytetradecanoyl alpha D glucosaminyl 1 phosphate 2 3 bis3 hydroxytetradecanoyl glucosaminyltransferase | UDP-2,3-bis(3-hydroxytetradecanoyl)glucosamine + Lipid X <=> UDP + Lipid A disaccharide | cytosol_0 | 2.4.1.182 | MIT1002_01016 | -
rxn03181_c0: ATP 2 3 2 3 tetrakis3 hydroxytetradecanoyl D glucosaminyl beta D 1 6 glucosaminyl alpha phosphate 4 O phosphotransferase | ATP + Lipid A disaccharide => ADP + H+ + Lipid IV(A) | cytosol_0 | 2.7.1.130 | MIT1002_01928 | -
rxn03130_c0: UDP 2 3 bis3R 3 hydroxymyristoyl alpha D glucosamine 2 3 bis3R 3 hydroxymyristoyl beta D glucosaminyl 1 phosphate phosphohydrolase | H2O + UDP-2,3-bis(3-hydroxytetradecanoyl)glucosamine => 2 H+ + UMP + Lipid X | cytosol_0 | 3.6.1.54 | MIT1002_02502 | -